Starch and sucrose metabolism in Dickeya dadantii (strain Ech703)
Subsystem of Path2Models BMID000000141100, a genome-scale metabolic model of Dickeya dadantii (strain Ech703). It holds 29 reactions and 40 genes.
The model assigns no subsystems; reactions are grouped by the KEGG pathway of their KEGG reaction, so a group may be only a fragment of its pathway. Arrows are two-way because the pipeline did not curate directions.

1. alpha-D-Glucose 6-phosphate ketol-isomerase, EC 5.3.1.9
   beta-D-fructofuranose 6-phosphate(2-) <=> alpha-D-glucose 6-phosphate(2-)  (intracellular)
   Genes: Dd703_0463 or MetaCyc_GHJU_473_MONOMER
   KEGG R02740

2. alpha-D-Glucose 1-phosphate 1,6-phosphomutase, EC 5.4.2.10, 5.4.2.2, 5.4.2.5, 5.4.2.6, 5.4.2.8
   alpha-D-glucose 6-phosphate(2-) <=> alpha-D-glucose 1-phosphate(2-)  (intracellular)
   Genes: Dd703_1123 or Dd703_3280 or MetaCyc_GHJU_1153_MONOMER
   KEGG R00959

3. UTP:alpha-D-glucose-1-phosphate uridylyltransferase, EC 2.7.7.9
   H(+) + diphosphate(3-) + UDP-D-glucose(2-) <=> H(+) + UTP (3-) + alpha-D-glucose 1-phosphate(2-)  (intracellular)
   Genes: Dd703_1203 or Dd703_1958 or MetaCyc_GHJU_1998_MONOMER or MetaCyc_GHJU_1233_MONOMER
   KEGG R00289

4. UDP-glucose glucophosphohydrolase, EC 3.6.1.45, 3.6.1.8, 3.6.1.9
   H2O + UDP-D-glucose(2-) <=> 2 H(+) + UMP(2-) + alpha-D-glucose 1-phosphate(2-)  (intracellular)
   Genes: Dd703_0850
   KEGG R00287

5. ATP:alpha-D-glucose-1-phosphate adenylyltransferase, EC 2.7.7.27
   H(+) + ATP + alpha-D-glucose 1-phosphate(2-) <=> diphosphate(3-) + ADP-D-glucose  (intracellular)
   Genes: Dd703_0279 or MetaCyc_GHJU_283_MONOMER
   KEGG R00948

6. ADP-glucose:1,4-alpha-D-glucan 4-alpha-D-glucosyltransferase, EC 2.4.1.21
   linear maltodextrin + ADP <=> ADP-D-glucose + linear maltodextrin  (intracellular)
   Genes: Dd703_0280
   KEGG R02421, R06049

7. 1,4-alpha-D-Glucan:1,4-alpha-D-glucan 6-alpha-D-(1,4-alpha-D-glucano)-transferase, EC 2.4.1.18
   linear maltodextrin <=> starch  (intracellular)
   Genes: Dd703_0277
   KEGG R02110, R06186

8. 1,4-alpha-D-Glucan:orthophosphate alpha-D-glucosyltransferase, EC 2.4.1.1
   linear maltodextrin + alpha-D-glucose 1-phosphate(2-) <=> starch + phosphate  (intracellular)
   Genes: Dd703_0281 or Dd703_0314
   KEGG R02111, R06185

9. R09995
   alpha,alpha-trehalose <=> starch  (intracellular)
   Genes: Dd703_0278
   KEGG R09995

10. 1,4-alpha-D-Glucan:1,4-alpha-D-glucan 4-alpha-D-glycosyltransferase, EC 2.4.1.25
   maltose <=> D-glucopyranose + linear maltodextrin  (intracellular)
   Genes: Dd703_0315 or Dd703_1612
   KEGG R05196, R06069

11. ATP:alpha-D-glucose 6-phosphotransferase, EC 2.7.1.1, 2.7.1.2
   H(+) + alpha-D-glucose 6-phosphate(2-) + ADP <=> ATP + alpha-D-glucose  (intracellular)
   Genes: Dd703_0024 or Dd703_0065
   KEGG R01786

12. sucrose alpha-glucohydrolase, EC 3.2.1.20, 3.2.1.21, 3.2.1.22, 3.2.1.26, 3.2.1.48
   sucrose + H2O <=> beta-D-fructofuranose + alpha-D-glucose  (intracellular)
   Genes: Dd703_1612 or Dd703_3595
   KEGG R00802, R06088

13. D-Glucoside glucohydrolase, EC 3.2.1.21
   H2O + D-glucoside <=> a primary alcohol + alpha-D-glucose  (intracellular)
   Genes: Dd703_2402 or Dd703_2446
   KEGG R03527

14. maltose glucohydrolase, EC 3.2.1.20
   maltose + H2O <=> 2 alpha-D-glucose  (intracellular)
   Genes: Dd703_1612 or Dd703_0315
   KEGG R00028, R06084

15. alpha-D-Glucose 6-phosphate phosphohydrolase, EC 3.1.3.9
   H2O + alpha-D-glucose 6-phosphate(2-) <=> phosphate + alpha-D-glucose  (intracellular)
   Genes: Dd703_0024 or Dd703_0065
   KEGG R01788

16. ATP:D-fructose 6-phosphotransferase, EC 2.7.1.1, 2.7.1.4
   H(+) + ADP + beta-D-fructofuranose 6-phosphate(2-) <=> beta-D-fructofuranose + ATP  (intracellular)
   Genes: Dd703_0696 or Dd703_2918 or Dd703_3592 or MetaCyc_GHJU_3666_MONOMER
   KEGG R00760, R00867

17. Sucrose 6-phosphate fructohydrolase, EC 3.2.1.26, 3.2.1.-
   H2O + Sucrose 6-phosphate <=> beta-D-fructofuranose + alpha-D-glucose 6-phosphate(2-)  (intracellular)
   Genes: Dd703_3595
   KEGG R03921

18. Pectin pectylhydrolase, EC 3.1.1.11
   H2O + a pectin <=> methanol + Pectate  (intracellular)
   Genes: Dd703_2766
   KEGG R02362, R06250

19. protein-Npi-phospho-L-histidine:sugar phosphotransferase, EC 2.7.1.69
   2 H(+) + Sucrose 6-phosphate + Protein histidine <=> sucrose + Protein N(pi)-phospho-L-histidine  (intracellular)
   Genes: Dd703_3594
   KEGG R00811

20. R02780, EC 2.7.1.69
   2 H(+) + alpha,alpha-trehalose 6-phosphate(2-) + Protein histidine <=> alpha,alpha-trehalose + Protein N(pi)-phospho-L-histidine  (intracellular)
   Genes: Dd703_3193
   KEGG R02780, R06229

21. Protein-N(pai)-phosphohistidine:sugar N(pai)-phosphotransferase, EC 2.7.1.69
   2 H(+) + maltose 6'-phosphate(2-) + Protein histidine <=> maltose + Protein N(pi)-phospho-L-histidine  (intracellular)
   Genes: Dd703_3193
   KEGG R04111, R06236

22. sucrose-6F-phosphate phosphohydrolase, EC 3.1.3.24
   sucrose + phosphate <=> sucrose 6(F)-phosphate(2-) + H2O  (intracellular)
   Genes: MetaCyc_GHJU_3669_MONOMER
   KEGG R00805, R06211

23. UDP-glucuronate 4-epimerase, EC 5.1.3.6
   UDP-alpha-D-galacturonate <=> UDP-alpha-D-glucuronate(3-)  (intracellular)
   Genes: Dd703_1201
   KEGG R01385

24. UDP-glucose:NAD+ 6-oxidoreductase, EC 1.1.1.22
   H2O + UDP-D-glucose(2-) + 2 NAD(+) <=> 3 H(+) + 2 NADH(2-) + UDP-alpha-D-glucuronate(3-)  (intracellular)
   Genes: Dd703_1202 or Dd703_2679 or MetaCyc_GHJU_1232_MONOMER or MetaCyc_GHJU_2725_MONOMER
   KEGG R00286

25. beta-D-Glucose 1-phosphate 1,6-phosphomutase, EC 5.4.2.6
   beta-D-glucose 1-phosphate(2-) <=> beta-D-glucose 6-phosphate(2-)  (intracellular)
   KEGG R02728

26. 1,4-beta-D-Glucan glucohydrolase, EC 3.2.1.21
   H2O + Cellulose <=> beta-D-glucose + Cellulose  (intracellular)
   Genes: Dd703_2402 or Dd703_2446
   KEGG R02887, R06077

27. cellobiose glucohydrolase, EC 3.2.1.21
   H2O + cellobiose <=> 2 beta-D-glucose  (intracellular)
   Genes: Dd703_2402 or Dd703_2446
   KEGG R00026

28. 1,4-(1,3;1,4)-beta-D-Glucan 4-glucanohydrolase, EC 3.2.1.4, 3.2.1.91
   H2O + Cellulose <=> cellobiose + Cellulose  (intracellular)
   Genes: Dd703_1886 or Dd703_3891
   KEGG R02886

29. UDP-glucose:glycogen 4-alpha-D-glucosyltransferase, EC 2.4.1.12
   UDP + Cellulose <=> UDP-D-glucose(2-) + Cellulose  (intracellular)
   Genes: Dd703_3895
   KEGG R02889, R06023

Genes: Dd703_0463, MetaCyc_GHJU_473_MONOMER, Dd703_1123, Dd703_3280, MetaCyc_GHJU_1153_MONOMER, Dd703_0024, Dd703_0065, Dd703_1203, Dd703_1958, MetaCyc_GHJU_1998_MONOMER, MetaCyc_GHJU_1233_MONOMER, Dd703_1202, Dd703_2679, MetaCyc_GHJU_1232_MONOMER, MetaCyc_GHJU_2725_MONOMER, Dd703_2766, Dd703_0696, Dd703_2918, Dd703_3592, MetaCyc_GHJU_3666_MONOMER, Dd703_0850, Dd703_2402, Dd703_2446, Dd703_3595, Dd703_1612, Dd703_1886, Dd703_3891, Dd703_3594, Dd703_3895, Dd703_1201, Dd703_0279, MetaCyc_GHJU_283_MONOMER, Dd703_0277, Dd703_0315, Dd703_0281, Dd703_0314, Dd703_0280, Dd703_3193, Dd703_0278, MetaCyc_GHJU_3669_MONOMER